One subsystem of AGORA2 Streptococcus agalactiae BSU108, a genome-scale metabolic model of Streptococcus agalactiae BSU108, version 2.01: 16 reactions and 12 genes.

reaction | equation | compartment | EC | gene rule | PMID
S-Adenosyl-L-methionine:zymosterol C-methyltransferase | S-Adenosyl-L-methionine + zymosterol <=> S-Adenosyl-L-homocysteine + Fecosterol + H+ | cytosol | - | SAG0109_RS119470 or QOR44_RS06450 [WP_000158595.1] | -
S-Adenosyl-L-methionine: Cycloartenol Methyltransferase | S-Adenosyl-L-methionine + Cycloartenol <=> 24-Methylenecycloartanol + S-Adenosyl-L-homocysteine + H+ | cytosol | - | QOR44_RS06450 [WP_000158595.1] or SAG0109_RS119470 | -
S-Adenosyl-L-methionine:5,7,4-trihydroxyflavone 4-O-methyltransferase | S-Adenosyl-L-methionine + Apigenin <=> Acacetin + S-Adenosyl-L-homocysteine + H+ | cytosol | - | QOR44_RS08515 [WP_000244922.1] or SAG0109_RS114580 | -
hydroxycinnamoyl-CoA:anthocyanidin 3,5-diglucoside 5-O-glucoside-6-O-hydroxycinnamoyltransferase | Caffeoyl-CoA + Pelargonidin 3,5-di-beta-D-glucoside <=> CoA + H+ + Pelargonidin 3-glucoside 5-caffeoylglucoside | cytosol | - | SAG0109_RS116240 | -
hydroxycinnamoyl-CoA:anthocyanidin 3,5-diglucoside 5-O-glucoside-6-O-hydroxycinnamoyltransferase | Caffeoyl-CoA + Delphinidin 3,5-diglucoside <=> CoA + Delphinidin 3-glucoside 5-caffoyl-glucoside + H+ | cytosol | - | SAG0109_RS116240 | -
hydroxycinnamoyl-CoA:anthocyanidin 3,5-diglucoside 5-O-glucoside-6-O-hydroxycinnamoyltransferase | 4-coumaroyl-CoA(4-) + Pelargonidin 3,5-di-beta-D-glucoside <=> Pelargonidin 3-O-beta-D-glucoside 5-O-(6-coumaroyl-beta-D-glucoside) + CoA | cytosol | - | SAG0109_RS116240 | -
hydroxycinnamoyl-CoA:anthocyanidin 3,5-diglucoside 5-O-glucoside-6-O-hydroxycinnamoyltransferase | 4-coumaroyl-CoA(4-) + Delphinidin 3,5-diglucoside <=> Delphinidin 3-O-beta-D-glucoside 5-O-(6-coumaroyl-beta-D-glucoside) + CoA | cytosol | - | SAG0109_RS116240 | -
hydroxycinnamoyl-CoA:anthocyanidin 3,5-diglucoside 5-O-glucoside-6-O-hydroxycinnamoyltransferase | Caffeoyl-CoA + Cyanin <=> Cyanidin 3-glucoside 5-caffeoylglucoside + CoA + H+ | cytosol | - | SAG0109_RS116240 | -
hydroxycinnamoyl-CoA:anthocyanidin 3,5-diglucoside 5-O-glucoside-6-O-hydroxycinnamoyltransferase | 4-coumaroyl-CoA(4-) + Cyanin <=> Cyanidin 3-O-beta-D-glucoside 5-O-(6-coumaroyl-beta-D-glucoside) + CoA | cytosol | - | SAG0109_RS116240 | -
(R)-mandelate:NAD+ 2-oxidoreductase | NAD+ + (R)-Mandelate <=> Benzoylformate + H+ + NADH | cytosol | - | SAG0109_RS117470 or QOR44_RS05270 [WP_000542449.1] | -
(R)-(+)-Citronellal:NAD+ Oxidoreductase | H2O + NAD+ + (R)-(+)-Citronellal <=> Citronellate + 2 H+ + NADH | cytosol | - | QOR44_RS05270 [WP_000542449.1] or SAG0109_RS117470 | -
(S)-(-)-Citronellal:NAD+ Oxidoreductase | H2O + NAD+ + (S)-3,7-Dimethyloct-6-enal <=> Citronellate + 2 H+ + NADH | cytosol | - | SAG0109_RS117470 or QOR44_RS05270 [WP_000542449.1] | -
thiomorpholine-3-carboxylate:NADP+ 5,6-oxidoreductase | NADP+ + Thiomorpholine 3-carboxylate <=> 3,4-Dehydrothiomorpholine-3-carboxylate + H+ + NADPH | cytosol | - | QOR44_RS05410 [WP_000673640.1] or QOR44_RS05405 [WP_000766628.1] | -
thiomorpholine-3-carboxylate:NAD+ 5,6-oxidoreductase | NAD+ + Thiomorpholine 3-carboxylate <=> 3,4-Dehydrothiomorpholine-3-carboxylate + H+ + NADH | cytosol | - | QOR44_RS05405 [WP_000766628.1] or QOR44_RS05410 [WP_000673640.1] | -
violaxanthin-neoxanthin isomerase (epoxide-opening) | Violaxanthin <=> Neoxanthin | cytosol | - | QOR44_RS09400 [WP_000207508.1] or QOR44_RS03590 [WP_000675283.1] or SAG0109_RS112690 | -
violaxanthin-neoxanthin isomerase (epoxide-opening) | 9-cis-Neoxanthin <=> 9-cis-Violaxanthin | cytosol | - | SAG0109_RS112690 or QOR44_RS03590 [WP_000675283.1] or QOR44_RS09400 [WP_000207508.1] | -

Genes: SAG0109_RS119470, QOR44_RS06450, SAG0109_RS116240, SAG0109_RS117470, QOR44_RS05270, QOR44_RS08515, SAG0109_RS114580, QOR44_RS05410, QOR44_RS05405, QOR44_RS09400, QOR44_RS03590, SAG0109_RS112690

Subsystem: Flavonoid, isoflavonoid, and polyphenol metabolism